AGORA2 Escherichia coli IAI39: Xenobiotics metabolism
Organism: Escherichia coli IAI39
33 reactions and 36 genes.

reaction | equation | compartment | EC | gene rule | PMID
2-Aryl-2-methylmalonate carboxy-lyase | 2-Aryl-2-methylmalonate + H+ <-> 2-Arylpropionate + CO2 | cytosol | - | ECIAI39_2516 | -
alcophosphamide:NAD+ oxidoreductase | Aldophosphamide + H+ + NADH <-> Alcophosphamide + NAD+ | cytosol | - | ECIAI39_1742 or ECIAI39_4107 or ECIAI39_1575 or ECIAI39_4742 or YP_002407737.1 | -
benzene-1,4-dicarboxylate, NADH:oxygen oxidoreductase | 1,4-Benzenedicarboxylic acid + H+ + NADH + O2 -> (3S,4R)-3,4-Dihydroxycyclohexa-1,5-diene-1,4-dicarboxylate + NAD+ | cytosol | - | YP_002408694.1 | -
2-carboxybenzaldehyde dehydrogenase | H2O + NAD+ + o-Formylbenzoic acid <-> 2 H+ + NADH + Phthalate | cytosol | - | YP_002409807.1 or ECIAI39_3914 | -
Cyclohexylamine:oxygen oxidoreductase (deaminating) | Cyclohexylamine + H2O + O2 -> Cyclohexanone + Hydrogen peroxide + Ammonium | cytosol | - | YP_002408717.1 or ECIAI39_2779 | -
(1-Hydroxycyclohexan-1-yl)acetyl-CoA cyclohexanone-lyase | (1-Hydroxycyclohexan-1-yl)acetyl-CoA <-> Acetyl-CoA + Cyclohexanone + H+ | cytosol | - | ECIAI39_0326 or YP_002406368.1 | -
cis-3-Chloro-2-propene-1-ol:NAD+ oxidoreductase | cis-3-Chloro-2-propene-1-ol + NAD+ <-> cis-3-Chloroallyl aldehyde + H+ + NADH | cytosol | - | ECIAI39_4742 or ECIAI39_1575 or ECIAI39_4107 or YP_002407737.1 or ECIAI39_1742 | -
Malonyl-CoA:3,4-dichloroaniline N-malonyltransferase | 3,4-Dichloroaniline + Malonyl-CoA <-> N-(3,4-Dichlorophenyl)-malonamate + CoA | cytosol | - | YP_002407722.1 or ECIAI39_1725 | -
Dichloromethane chloride-lyase (chloride-hydrolysing) | Dichloromethane + H2O <-> 2 Hydrochloric Acid + formaldehyde | cytosol | - | ECIAI39_3550 or ECIAI39_2984 or YP_002408912.1 | -
formaldehyde:NAD+ oxidoreductase (mycothiol-formylating) | formaldehyde + Mycothiol + NAD+ <-> H+ + NADH + S-Formylmycothiol | cytosol | - | YP_002409807.1 or ECIAI39_3914 | -
5,6-dihydro-5-fluorouracil amidohydrolase | 5,6-Dihydro-5-fluorouracil + H2O <-> alpha-Fluoro-beta-ureidopropionic acid + H+ | cytosol | - | YP_002410481.1 or ECIAI39_4617 | -
5-deoxy-5-fluorocytidine aminohydrolase | 5-Deoxy-5-fluorocytidine + H2O + H+ <-> 5-Deoxy-5-fluorouridine + Ammonium | cytosol | - | ECIAI39_0494 | -
N-Formimino-L-aspartate iminohydrolase | H2O + N-Formimino-L-aspartate <-> N-Formyl-L-aspartate + Ammonium | cytosol | - | ECIAI39_0479 | -
ATP:5-fluorodeoxyuridine 5-phosphotransferase | 5-Fluorodeoxyuridine + ATP <-> 5-Fluorodeoxyuridine monophosphate + ADP | cytosol | - | YP_002408870.1 | -
ATP:5-fluorouridine 5-phosphotransferase | 5-Fluorouridine + ATP <-> 5-Fluorouridine monophosphate + ADP | cytosol | - | YP_002409149.1 or ECIAI39_3225 | -
5-fluorouridine monophosphate:diphosphate phospho-alpha-D-ribosyl-transferase | 5-Fluorouracil + H+ + 5-Phospho-alpha-D-ribose 1-diphosphate <-> 5-Fluorouridine monophosphate + Diphosphate | cytosol | - | YP_002408417.1 or ECIAI39_2461 | -
ATP:guanidinoethyyl-methyl-phosphate phosphotransferase | ATP + Guanidinoethyl methyl phosphate <-> ADP + H+ + N-Phosphoguanidinoethyl methyl phosphate | cytosol | - | YP_002408587.1 or ECIAI39_2642 | -
4-Hydroxybenzoylformate carboxy-lyase | 4-Hydroxybenzoylformate + H+ <-> 4-Hydroxybenzaldehyde (iJN746) + CO2 | cytosol | - | ECIAI39_1253 | -
Trichloroethanol:NAD+ Oxidoreductase | Chloral Hydrate + H+ + NADH -> Trichloroethanol + H2O + NAD+ | cytosol | 1.1.1.1 | ECIAI39_1742 or ECIAI39_4107 or ECIAI39_1575 or ECIAI39_4742 or YP_002407737.1 | -
4-Hydroxymethylsalicylaldehyde: NAD+ Oxidoreductase | 2-Hydroxy-4-hydroxymethyl-benzaldehyde + H2O + NAD+ <-> 4-Hydroxymethylsalicylate + 2 H+ + NADH | cytosol | - | YP_002409807.1 or ECIAI39_3914 | -
1-Hydroxy-2-naphthaldehyde: NAD+ Oxidoreductase | 1-Hydroxy-2-naphthaldehyde + H2O + NAD+ <-> 1-Hydroxy-2-naphthoate + 2 H+ + NADH | cytosol | - | ECIAI39_3914 or YP_002409807.1 | -
2-hydroxy-6-oxocyclohexane-1-carbonyl-CoA hydrolase (decyclizing) | 6-Oxo-2-hydroxycyclohexane-1-carboxyl-CoA + H2O <-> 3-Hydroxypimelyl-CoA + H+ | cytosol | - | ECIAI39_0323 or YP_002408255.1 or YP_002406365.1 or ECIAI39_2293 | -
4-hydroxy-5-phenyltetrahydro-1,3-oxazin-2-one:NAD+ oxidoreductase | 4-Hydroxy-5-phenyltetrahydro-1,3-oxazin-2-one + NAD+ <-> 5-Phenyl-1,3-oxazinane-2,4-dione + H+ + NADH | cytosol | - | ECIAI39_4107 or ECIAI39_1575 or ECIAI39_4742 or YP_002407737.1 or ECIAI39_1742 | -
3-Isopropylbut-3-enoyl-CoA thioesterase | 3-Isopropylbut-3-enoyl-CoA + H2O <-> 3-Isopropylbut-3-enoic acid + CoA + 2 H+ | cytosol | - | YP_002406365.1 or YP_002408255.1 or ECIAI39_2293 or ECIAI39_0323 | -
2-Ketocyclohexane-1-carboxyl-CoA Hydrolase | 2-Oxocyclohexane-1-carbonyl-CoA + H2O <-> 2 H+ + Pimeloyl-CoA | cytosol | - | YP_002408255.1 or YP_002406365.1 or ECIAI39_2293 or ECIAI39_0323 | -
3-Methylsalicylaldehyde: NAD+ Oxidoreductase | H2O + 2-Hydroxy-3-methylbenzaldehyde + NAD+ <-> 3-Methylsalicylate + 2 H+ + NADH | cytosol | - | YP_002409807.1 or ECIAI39_3914 | -
1-Naphthaldehyde: NAD+ Oxidoreductase | 1-Naphthaldehyde + H2O + NAD+ <-> alpha-Naphthoic acid + 2 H+ + NADH | cytosol | - | YP_002409807.1 or ECIAI39_3914 | -
2-Naphthaldehyde: NAD+ Oxidoreductase | 2-Naphthaldehyde + H2O + NAD+ <-> beta-Naphthoic acid + 2 H+ + NADH | cytosol | - | ECIAI39_3914 or YP_002409807.1 | -
Penicillin hydrolase | H2O + Penicillin <-> H+ + Penicilloic acid | cytosol | - | YP_002410481.1 or ECIAI39_4617 | -
Penicillin G Hydrolase | H2O + Penicillin G -> Benzylpenicilloic acid + H+ | cytosol | - | ECIAI39_4617 or YP_002410481.1 | -
2-phenyl-1,3-propanediol monocarbamate:NAD+ oxidoreductase | 2-Phenyl-1,3-propanediol monocarbamate + NAD+ <-> 3-Carbamoyl-2-phenylpropionaldehyde + H+ + NADH | cytosol | - | YP_002407737.1 or ECIAI39_4107 or ECIAI39_1575 or ECIAI39_4742 or ECIAI39_1742 | -
trans-3-Chloro-2-propene-1-ol:NAD+ oxidoreductase | NAD+ + trans-3-Chloro-2-propene-1-ol <-> H+ + NADH + trans-3-Chloroallyl aldehyde | cytosol | - | ECIAI39_4107 or ECIAI39_4742 or ECIAI39_1575 or YP_002407737.1 or ECIAI39_1742 | -
ATP:viomycin O-phosphotransferase | ATP + Viomycin <-> ADP + H+ + O-Phosphoviomycin | cytosol | - | ECIAI39_4463 or YP_002410336.1 | -

Genes: ECIAI39_2516, ECIAI39_1742, ECIAI39_4107, ECIAI39_1575, ECIAI39_4742, YP_002407737.1, YP_002408694.1, YP_002409807.1, ECIAI39_3914, YP_002408717.1, ECIAI39_2779, YP_002407722.1, ECIAI39_1725, ECIAI39_3550, ECIAI39_2984, YP_002408912.1, YP_002410481.1, ECIAI39_4617, ECIAI39_0494, ECIAI39_0479, YP_002408870.1, YP_002409149.1, ECIAI39_3225, YP_002408417.1, ECIAI39_2461, YP_002408587.1, ECIAI39_2642, ECIAI39_1253, ECIAI39_0326, YP_002406368.1, ECIAI39_0323, YP_002408255.1, YP_002406365.1, ECIAI39_2293, ECIAI39_4463, YP_002410336.1